Pinene, camphor and geraniol degradation - Arthrobacter alpinus R3.8
KEGG pathway aaq00907
Organism: Arthrobacter alpinus R3.8 (Prokaryotes > Bacteria > Actinomycetota > Arthrobacter)
Derived from the reference map by orthology, which does not show that the pathway is active here.
Class: Metabolism > Metabolism of terpenoids and polyketides

[Reactions]
  3-Hydroxy-3-(4-methylpent-3-en-1-yl)glutaryl-CoA => 7-Methyl-3-oxo-6-octenoyl-CoA. 3-Hydroxy-3-(4-methylpent-3-en-1-yl)glutaryl-CoA <=> 7-Methyl-3-oxo-6-octenoyl-CoA + Acetate (R08090, EC 4.1.3.4). Catalysed by hydroxymethylglutaryl-CoA lyase: AOC05_01040.
  7-Methyl-3-oxo-6-octenoyl-CoA => 5-Methylhex-4-enoyl-CoA. 7-Methyl-3-oxo-6-octenoyl-CoA + CoA <=> 5-Methylhex-4-enoyl-CoA + Acetyl-CoA (R08091, EC 2.3.1.16). Catalysed by acetyl-CoA acyltransferase: AOC05_05355.
  (2E)-5-Methylhexa-2,4-dienoyl-CoA => 3-Hydroxy-5-methylhex-4-enoyl-CoA. (2E)-5-Methylhexa-2,4-dienoyl-CoA + H2O <=> 3-Hydroxy-5-methylhex-4-enoyl-CoA (R08093, EC 4.2.1.17). Catalysed by 3-hydroxyacyl-CoA dehydrogenase / enoyl-CoA hydratase / 3-hydroxybutyryl-CoA epimerase: AOC05_11275.
  3-Hydroxy-5-methylhex-4-enoyl-CoA => 5-Methyl-3-oxo-4-hexenoyl-CoA. 3-Hydroxy-5-methylhex-4-enoyl-CoA + NAD+ <=> 5-Methyl-3-oxo-4-hexenoyl-CoA + NADH + H+ (R08094, EC 1.1.1.35). Catalysed by 3-hydroxyacyl-CoA dehydrogenase: AOC05_15220; 3-hydroxyacyl-CoA dehydrogenase / enoyl-CoA hydratase / 3-hydroxybutyryl-CoA epimerase: AOC05_11275.
  5-Methyl-3-oxo-4-hexenoyl-CoA => 3-Methylcrotonyl-CoA. 5-Methyl-3-oxo-4-hexenoyl-CoA + CoA <=> 3-Methylcrotonyl-CoA + Acetyl-CoA (R08095, EC 2.3.1.16). Catalysed by acetyl-CoA acyltransferase: AOC05_05355.
  cis-2-Methyl-5-isopropylhexa-2,5-dienoyl-CoA => 3-Hydroxy-2,6-dimethyl-5-methylene-heptanoyl-CoA. cis-2-Methyl-5-isopropylhexa-2,5-dienoyl-CoA + H2O <=> 3-Hydroxy-2,6-dimethyl-5-methylene-heptanoyl-CoA (R06411, EC 4.2.1.17). Catalysed by 3-hydroxyacyl-CoA dehydrogenase / enoyl-CoA hydratase / 3-hydroxybutyryl-CoA epimerase: AOC05_11275.
  trans-2-Methyl-5-isopropylhexa-2,5-dienoyl-CoA => 3-Hydroxy-2,6-dimethyl-5-methylene-heptanoyl-CoA. trans-2-Methyl-5-isopropylhexa-2,5-dienoyl-CoA + H2O <=> 3-Hydroxy-2,6-dimethyl-5-methylene-heptanoyl-CoA (R06412, EC 4.2.1.17). Catalysed by 3-hydroxyacyl-CoA dehydrogenase / enoyl-CoA hydratase / 3-hydroxybutyryl-CoA epimerase: AOC05_11275.
  Links (R)-(+)-Citronellal and Citronellate. (R)-(+)-Citronellal + NAD+ + H2O <=> Citronellate + NADH + H+ (R08087, EC 1.2.1.-). Catalysed by citronellol/citronellal dehydrogenase: AOC05_11300.
  Links (S)-(-)-Citronellal and Citronellate. (S)-(-)-Citronellal + NAD+ + H2O <=> Citronellate + NADH + H+ (R08096, EC 1.2.1.-). Catalysed by citronellol/citronellal dehydrogenase: AOC05_11300.
  Links beta-Citronellol and (R)-(+)-Citronellal. beta-Citronellol + NAD+ <=> (R)-(+)-Citronellal + NADH + H+ (R10125, EC 1.1.1.-). Catalysed by citronellol/citronellal dehydrogenase: AOC05_11300.
  Links (-)-Citronellol and (S)-(-)-Citronellal. (-)-Citronellol + NAD+ <=> (S)-(-)-Citronellal + NADH + H+ (R10126, EC 1.1.1.-). Catalysed by citronellol/citronellal dehydrogenase: AOC05_11300.
